De Novo Triacylglycerol Biosynthesis TG(10:0/17:0/14:0) (PW141150)

Organism: Mus musculus
Category: Metabolic
Propagated by homology from PW027701

Reactions among these elements:
1. Dihydroxyacetone phosphate + NADH => Glycerol 3-phosphate + NAD; enzyme: Glycerol-3-phosphate dehydrogenase [NAD(+)], cytoplasmic (Gpd1)
2. Decanoyl-CoA + Glycerol 3-phosphate => Coenzyme A + LysoPA(10:0/0:0); enzyme: Glycerol-3-phosphate acyltransferase (Gpam), glycerol-3-phosphate acyltransferase
3. LysoPA(10:0/0:0) + Heptadecanoyl-CoA => Coenzyme A + PA(10:0/17:0); enzyme: 1-Acyl-sn-glycerol-3-phosphate acyltransferase (Agpat2)
4. PA(10:0/17:0) + Water => DG(10:0/17:0/0:0) + Phosphate; enzyme: Phosphatidate phosphatase (Lpin1)
5. DG(10:0/17:0/0:0) + Tetradecanoyl-CoA  => TG(10:0/17:0/14:0) + Coenzyme A; enzyme: Diacylglycerol O-acyltransferase

Proteins:
Glycerol-3-phosphate dehydrogenase [NAD(+)], cytoplasmic (Gpd1, P13707); Glycerol-3-phosphate dehydrogenase [NAD(+)], cytoplasmic (Gpd1, Q5DTS5); Glycerol-3-phosphate acyltransferase; 1-acyl-sn-glycerol-3-phosphate acyltransferase

Genes in the diagram:
Gpam, Agpat1, Lpin1, Dgat1

Metabolites:
Coenzyme A; Decanoyl-CoA; DG(10:0/17:0/0:0); Dihydroxyacetone phosphate; Glycerol 3-phosphate; Heptadecanoyl-CoA; Hydrogen Ion; LysoPA(10:0/0:0); NAD; NADH; PA(10:0/17:0); Phosphate; Tetradecanoyl-CoA ; TG(10:0/17:0/14:0); Water

Description:
A triglyceride (TG, triacylglycerol, TAG, or triacylglyceride) is an ester derived from glycerol and three fatty acids. Triglycerides are the main constituents of body fat in humans and other animals, as well as vegetable fat. They are also present in the blood to enable the bidirectional transference of adipose fat and blood glucose from the liver, and are a major component of human skin oils. (Wikipedia) De novo biosynthesis of triglycerides is also known as the phosphatidic acid pathway, and it is mainly associated with the liver and adipose tissue. All membrane-localized enzymes are coloured dark green in the image. First, dihydroxyacetone phosphate (or glycerone phosphate) from glycolysis is used by the cytosolic enzyme glycerol-3-phosphate dehydrogenase [NAD(+)] to synthesize sn-glycerol 3-phosphate. Second, the mitochondrial outer membrane enzyme glycerol-3-phosphate acyltransferase esterifies an acyl-group to the sn-1 position of sn-glycerol 3-phosphate to form 1-acyl-sn-glycerol 3-phosphate (lysophosphatidic acid or LPA). The next three steps are localized to the endoplasmic reticulum membrane. The enzyme 1-acyl-sn-glycerol-3-phosphate acyltransferase converts LPA into phosphatidic acid (1,2-diacyl-sn-glycerol 3-phosphate) by esterifying an acyl-group to the sn-2 position of the glycerol backbone. Next, magnesium-dependent phosphatidate phosphatase catalyzes the conversion of phosphatidic acid into diacylglycerol. Last, the enzyme diacylglycerol O-acyltransferase synthesizes triacylglycerol from diacylglycerol and a fatty acyl-CoA.